One subsystem of Lactobacillus vaginalis DSM 5837 = ATCC 49540 (Tjmoutinho/Lactobacillus), a genome-scale metabolic model of Limosilactobacillus vaginalis DSM 5837 = ATCC 49540: 4 reactions and 7 genes.
The model file names no subsystems; reactions are grouped by the subsystem or pathway that their identifiers have in BiGG, VMH, KEGG or MetaCyc, so a group may be only a fragment of its pathway.

1. Palmitoyl-CoA:retinol O-acyltransferase, EC 2.3.1.76
   Palmitoyl-CoA + Retinol <=> CoA + Retinol palmitate  (cytosol)
   Genes: 1423814_._6_._peg_._209

2. Acyl-CoA:retinol O-acyltransferase, EC 2.3.1.76
   Retinol + Acyl-CoA <=> CoA + H+ + Retinyl ester  (cytosol)
   Genes: 1423814_._6_._peg_._209

3. Retinol:NAD+ oxidoreductase, EC 1.1.1.1, 1.1.1.105
   NAD + Retinol <=> NADH + H+ + Retinal  (cytosol)
   Genes: 1423814_._6_._peg_._1105 or 1423814_._6_._peg_._243 or 1423814_._6_._peg_._540 or 1423814_._6_._peg_._686 or 1423814_._6_._peg_._751 or 1423814_._6_._peg_._881

4. Palmitoyl-CoA:retinol O-acyltransferase, EC 2.3.1.76
   Palmitoyl-CoA + 11-cis-Retinol <=> CoA + 11-cis-Retinyl palmitate  (cytosol)
   Genes: 1423814_._6_._peg_._209

Subsystem: Retinol metabolism